Gut microbiome atlas model msp_0745: Pantothenate and CoA biosynthesis
Organism: Lachnospiraceae bacterium UBA7096 (metagenomic species pangenome msp_0745)
12 reactions.
The model file names no subsystems; reactions are grouped by the subsystem or pathway that their identifiers have in BiGG, VMH, KEGG or MetaCyc, so a group may be only a fragment of its pathway.

reaction | equation | compartment | EC | gene rule | PMID
2-Acetolactate pyruvate-lyase (carboxylating) | 2 Pyruvate + H+ → CO2 + ALCTT | cytosol | 2.2.1.6, 4.1.3.18 | - | -
2,3-Dihydroxy-3-methylbutanoate:NADP+ oxidoreductase (isomerizing) | NADPH + H+ + ALCTT → NADP + 2,3-Dihydroxy-isovalerate | cytosol | 1.1.1.86 | - | -
2,3-Dihydroxy-3-methylbutanoate hydro-lyase | 2,3-Dihydroxy-isovalerate → H2O + 3-Methyl-2-oxobutanoate | cytosol | 4.2.1.9 | - | -
5,10-Methylenetetrahydrofolate:3-methyl-2-oxobutanoate | H2O + 3-Methyl-2-oxobutanoate + 5-10-Methylenetetrahydrofolate ⇌ Tetrahydrofolate + 2-Dehydropantoate | cytosol | 2.1.2.11 | - | -
(R)-Pantoate:NADP+ 2-oxidoreductase | NADPH + H+ + 2-Dehydropantoate → NADP + Pantoate | cytosol | 1.1.1.169 | - | -
ATP:pantothenate 4'-phosphotransferase | ATP + Pantetheine → ADP + Phosphopantetheine | cytosol | 2.7.1.33, 2.7.1.34 | - | -
ATP:pantetheine-4'-phosphate adenylyltransferase | ATP + Phosphopantetheine ⇌ PPi + Dephospho-CoA | cytosol | 2.7.7.3 | - | -
ATP:dephospho-CoA 3'-phosphotransferase | ATP + Dephospho-CoA → ADP + CoA | cytosol | 2.7.1.24 | - | -
ATP:pantothenate 4'-phosphotransferase | ATP + N-Pantothenoylcysteine ⇌ ADP + (R)-4'-Phosphopantothenoyl-L-cysteine | cytosol | 2.7.1.33 | - | -
N-[(R)-4'-Phosphopantothenoyl]-L-cysteine carboxy-lyase | H+ + (R)-4'-Phosphopantothenoyl-L-cysteine → CO2 + Phosphopantetheine | cytosol | 4.1.1.36 | - | -
ATP:pantothenate 4'-phosphotransferase | ATP + PAN → ADP + 4-phosphopantothenate | cytosol | 2.7.1.33 | - | -
phosphopantothenate-cysteine ligase | CTP + L-Cysteine + 4-phosphopantothenate → PPi + CMP + (R)-4'-Phosphopantothenoyl-L-cysteine | cytosol | 6.3.2.5 | - | -